Model Exported from COBRA Toolbox (emilpaulitz/PCM): Nucleotide metabolism
Organism: an organism or community that the file does not name
51 reactions and 7 genes.

1. N6-(1,2-dicarboxyethyl)AMP AMP-lyase (fumarate-forming), EC 4.3.2.2
   adenylo-succinate => Adenosine 5-monophosphate + Fumarate  (chloroplast)
   Genes: ATBla_1_1G41400

2. ATP:AMP phosphotransferase, EC 2.7.4.3
   Adenosine 5-monophosphate + Adenosine 5-triphosphate => 2 Adenosine 5-diphosphate  (chloroplast)
   Genes: ATBla_1_5G35610

3. ATP:AMP phosphotransferase (reversible), EC 2.7.4.3
   2 Adenosine 5-diphosphate => Adenosine 5-monophosphate + Adenosine 5-triphosphate  (chloroplast)
   Genes: ATBla_1_5G35610

4. AMP aminohydrolase
   Adenosine 5-monophosphate + H2O, water + H+, proton => Inosine 5-Monophosphate + Ammonia  (chloroplast)
   Note: Evidence and GPR from Uniprot or BRENDA

5. IMP:NAD+ oxidoreductase
   H2O, water + H+, proton + Inosine 5-Monophosphate + NAD+ => NADH + Xanthosine 5'-phosphate  (chloroplast)
   Note: Evidence and GPR from Uniprot or BRENDA

6. IMP:NAD+ oxidoreductase (reversible)
   NADH + Xanthosine 5'-phosphate => H2O, water + H+, proton + Inosine 5-Monophosphate + NAD+  (chloroplast)
   Note: Evidence and GPR from Uniprot or BRENDA

7. ATP pyrophosphohydrolase
   H2O, water + Adenosine 5-triphosphate => Adenosine 5-monophosphate + Diphosphate, Pyrophosphate + H+, proton  (chloroplast)

8. UMP:diphosphate phospho-alpha-D-ribosyltransferase
   Diphosphate, Pyrophosphate + Uridine 5-phosphate => 5-Phosphoribosyl 1-pyrophosphate + Uracil  (chloroplast)
   Genes: ATBla_1_3G49520

9. UMP:diphosphate phospho-alpha-D-ribosyltransferase (reversible)
   5-Phosphoribosyl 1-pyrophosphate + Uracil => Diphosphate, Pyrophosphate + Uridine 5-phosphate  (chloroplast)
   Genes: ATBla_1_3G49520

10. ATP:UMP phosphotransferase
   Adenosine 5-triphosphate + Uridine 5-phosphate => Adenosine 5-diphosphate + Uridine diphosphate  (chloroplast)
   Genes: ATBla_1_3G27880

11. ATP:UMP phosphotransferase (reversible)
   Adenosine 5-diphosphate + Uridine diphosphate => Adenosine 5-triphosphate + Uridine 5-phosphate  (chloroplast)
   Genes: ATBla_1_3G27880

12. ATP:UDP phosphotransferase, EC 2.7.4.6
   Adenosine 5-triphosphate + Uridine diphosphate => Adenosine 5-diphosphate + Uridine triphosphate  (chloroplast)
   Genes: ATBla_1_5G61990

13. ATP:nucleoside-diphosphate phosphotransferase (reversible), EC 2.7.4.6
   Adenosine 5-diphosphate + Nucleoside triphosphate => Adenosine 5-triphosphate + H+, proton + NDP  (chloroplast)
   Genes: ATBla_1_5G61990

14. ATP:GDP phosphotransferase, EC 2.7.4.6
   Adenosine 5-triphosphate + Guanosine diphosphate => Adenosine 5-diphosphate + Guanosine triphosphate  (chloroplast)
   Genes: ATBla_1_5G61990

15. ATP:GMP phosphotransferase (reversible)
   Adenosine 5-diphosphate + 2 H+, proton + Guanosine diphosphate => Adenosine 5-triphosphate + GMP  (chloroplast)
   Note: Imported from aragem model, gpr from Uniprot

16. ATP:nucleoside-diphosphate phosphotransferase, EC 2.7.4.6
   Adenosine 5-triphosphate + H+, proton + NDP => Adenosine 5-diphosphate + Nucleoside triphosphate  (chloroplast)
   Genes: ATBla_1_5G61990

17. ATP:CMP phosphotransferase (reversible)
   Adenosine 5-diphosphate + CDP => Adenosine 5-triphosphate + Cytidine 5-monophosphate  (chloroplast)
   Note: Imported from aragem model, gpr from Uniprot

18. ATP:GMP phosphotransferase
   Adenosine 5-triphosphate + GMP => Adenosine 5-diphosphate + 2 H+, proton + Guanosine diphosphate  (chloroplast)
   Note: Imported from aragem model, gpr from Uniprot

19. ATP:IDP phosphotransferase (reversible), EC 2.7.4.6
   Adenosine 5-diphosphate + ITP => Adenosine 5-triphosphate + H+, proton + IDP  (chloroplast)
   Genes: ATBla_1_5G61990

20. ATP:CMP phosphotransferase
   Adenosine 5-triphosphate + Cytidine 5-monophosphate => Adenosine 5-diphosphate + CDP  (chloroplast)
   Note: Imported from aragem model, gpr from Uniprot

21. ATP:dAMP phosphotransferase (reversible)
   Adenosine 5-diphosphate + dADP => Adenosine 5-triphosphate + dAMP  (chloroplast)
   Genes: ATBla_1_5G35610

22. ATP:CDP phosphotransferase, EC 2.7.4.6
   Adenosine 5-triphosphate + CDP => Adenosine 5-diphosphate + Cytidine triphosphate  (chloroplast)
   Genes: ATBla_1_5G61990

23. ATP:dAMP phosphotransferase (reversible)
   Adenosine 5-diphosphate + dADP => Adenosine 5-triphosphate + dAMP  (chloroplast)
   Genes: ATBla_1_5G46870

24. ATP:IDP phosphotransferase, EC 2.7.4.6
   Adenosine 5-triphosphate + H+, proton + IDP => Adenosine 5-diphosphate + ITP  (chloroplast)
   Genes: ATBla_1_5G61990

25. ATP:dTDP phosphotransferase (reversible)
   Adenosine 5-diphosphate + dTTP => Adenosine 5-triphosphate + H+, proton + dTDP  (chloroplast)
   Genes: ATBla_1_5G61990

26. ATP:dADP phosphotransferase, EC 2.7.4.6
   Adenosine 5-triphosphate + dADP => Adenosine 5-diphosphate + dATP  (chloroplast)
   Genes: ATBla_1_5G61990

27. ATP:dCDP phosphotransferase (reversible)
   Adenosine 5-diphosphate + dCTP => Adenosine 5-triphosphate + H+, proton + dCDP  (chloroplast)
   Genes: ATBla_1_5G61990

28. ATP:guanosine 5'-phosphotransferase
   Adenosine 5-triphosphate + H+, proton + Guanosine => Adenosine 5-diphosphate + GMP  (chloroplast)
   Note: Evidence and GPR from Uniprot or BRENDA

29. ATP:dUDP phosphotransferase (reversible)
   Adenosine 5-diphosphate + dUTP => Adenosine 5-triphosphate + dUDP  (chloroplast)
   Genes: ATBla_1_5G61990

30. xanthosine-5'-phosphate:ammonia ligase (AMP-forming)
   Adenosine 5-triphosphate + Xanthosine 5'-phosphate + Ammonia => Adenosine 5-monophosphate + Diphosphate, Pyrophosphate + 2 H+, proton + GMP  (chloroplast)
   Note: Evidence and GPR from Uniprot or BRENDA

31. adenosine aminohydrolase
   H2O, water + H+, proton + Adenosine => Inosine + Ammonia  (chloroplast)
   Note: Evidence and GPR from Uniprot or BRENDA

32. inosine ribohydrolase
   H2O, water + Inosine => Hypoxanthine + D-Ribose  (chloroplast)
   Note: Evidence and GPR from Uniprot or BRENDA

33. inosine:phosphate alpha-D-ribosyltransferase
   Orthophosphate + 2 H+, proton + Inosine => Hypoxanthine + alpha-D-Ribose 1-phosphate  (chloroplast)
   Note: Evidence and GPR from Uniprot or BRENDA

34. adenosine:phosphate alpha-D-ribosyltransferase (reversible)
   Adenine + alpha-D-Ribose 1-phosphate => Orthophosphate + 2 H+, proton + Adenosine  (chloroplast)
   Note: Evidence and GPR from Uniprot or BRENDA

35. adenosine:phosphate alpha-D-ribosyltransferase
   Orthophosphate + 2 H+, proton + Adenosine => Adenine + alpha-D-Ribose 1-phosphate  (chloroplast)
   Note: Evidence and GPR from Uniprot or BRENDA

36. dCMP aminohydrolase
   H2O, water + H+, proton + dCMP => dUMP + Ammonia  (chloroplast)
   Note: Evidence and GPR from Uniprot or BRENDA

37. ATP:dGDP phosphotransferase
   Adenosine 5-triphosphate + H+, proton + dGDP => Adenosine 5-diphosphate + dGTP  (chloroplast)
   Genes: ATBla_1_5G61990

38. ATP:dIDP phosphotransferase (reversible)
   Adenosine 5-diphosphate + dITP => Adenosine 5-triphosphate + H+, proton + dIDP  (chloroplast)
   Genes: ATBla_1_5G61990

39. ATP:dAMP phosphotransferase
   Adenosine 5-triphosphate + dAMP => Adenosine 5-diphosphate + dADP  (chloroplast)
   Genes: ATBla_1_5G35610

40. ATP:dAMP phosphotransferase
   Adenosine 5-triphosphate + dAMP => Adenosine 5-diphosphate + dADP  (chloroplast)
   Genes: ATBla_1_5G46870

41. ATP:dTDP phosphotransferase
   Adenosine 5-triphosphate + H+, proton + dTDP => Adenosine 5-diphosphate + dTTP  (chloroplast)
   Genes: ATBla_1_5G61990

42. ATP:dCDP phosphotransferase
   Adenosine 5-triphosphate + H+, proton + dCDP => Adenosine 5-diphosphate + dCTP  (chloroplast)
   Genes: ATBla_1_5G61990

43. dCTP aminohydrolase
   H2O, water + dCTP => 3 H+, proton + dUTP + Ammonia  (chloroplast)
   Note: Evidence and GPR from Uniprot or BRENDA

44. cytidine aminohydrolase
   H2O, water + H+, proton + Cytidine => Uridine + Ammonia  (chloroplast)
   Note: Evidence and GPR from Uniprot or BRENDA

45. dUTP nucleotidohydrolase
   H2O, water + H+, proton + dUTP => Diphosphate, Pyrophosphate + dUMP  (chloroplast)
   Note: Evidence and GPR from Uniprot or BRENDA

46. guanosine:phosphate alpha-D-ribosyltransferase
   Orthophosphate + 2 H+, proton + Guanosine => Guanine + alpha-D-Ribose 1-phosphate  (chloroplast)
   Note: Evidence and GPR from Uniprot or BRENDA

47. deoxycytidine aminohydrolase
   H2O, water + H+, proton + Deoxycytidine => Deoxyuridine + Ammonia  (chloroplast)
   Note: Evidence and GPR from Uniprot or BRENDA

48. ATP:dIDP phosphotransferase
   Adenosine 5-triphosphate + H+, proton + dIDP => Adenosine 5-diphosphate + dITP  (chloroplast)
   Genes: ATBla_1_5G61990

49. UTP:formate 2'-oxidoreductase
   Formate + Uridine triphosphate + H+, proton => H2O, water + dUTP + CO2, carbon dioxide  (chloroplast)
   Note: Evidence and GPR from Uniprot or BRENDA

50. ATP:dUDP phosphotransferase
   Adenosine 5-triphosphate + dUDP => Adenosine 5-diphosphate + dUTP  (chloroplast)
   Genes: ATBla_1_5G61990

51. N6-(1,2-dicarboxyethyl)AMP AMP-lyase (fumarate-forming), EC 4.3.2.2
   adenylo-succinate => Adenosine 5-monophosphate + Fumarate  (chloroplast)
   Genes: ATBla_1_4G25630